SRR22360833_bin.26 (ParkinsonLab/Chicken_microbiome): L-lysine biosynthesis I
Organism: an organism or community that the file does not name
3 reactions and 1 gene.
The model file names no subsystems; reactions are grouped by the subsystem or pathway that their identifiers have in BiGG, VMH, KEGG or MetaCyc, so a group may be only a fragment of its pathway.

reaction | equation | compartment | EC | gene rule | PMID
L-Aspartate-4-semialdehyde hydro-lyase (adding pyruvate and cyclizing) | Pyruvate + L-Aspartate4-semialdehyde => H+ + H2O + (2S,4S)-4-Hydroxy-2,3,4,5-tetrahydrodipicolinate | cytosol | 4.3.3.7, 4.2.1.52 | - | -
2,3,4,5-Tetrahydrodipicolinate:NAD+ oxidoreductase | H+ + NADH + (2S,4S)-4-Hydroxy-2,3,4,5-tetrahydrodipicolinate => H2O + NAD + tetrahydrodipicolinate | cytosol | 1.17.1.8, 1.3.1.26 | k141_131237_16783_15752 | -
2,3,4,5-Tetrahydrodipicolinate:NADP+ oxidoreductase | H+ + NADPH + (2S,4S)-4-Hydroxy-2,3,4,5-tetrahydrodipicolinate => H2O + NADP + tetrahydrodipicolinate | cytosol | 1.17.1.8, 1.3.1.26 | k141_131237_16783_15752 | -